# Carbon metabolism - Burkholderia pseudomallei TSV202
KEGG pathway but01200
Organism: Burkholderia pseudomallei TSV202 (Prokaryotes > Bacteria > Betaproteobacteria > Burkholderia)
Projected from a reference pathway through KEGG orthologs, so not all of it need apply to this organism.
Class: Pathway map

## Pentose phosphate pathway (Pentose phosphate cycle) (module M00004, complete in this genome)
(1) beta-D-Glucose 6-phosphate => D-Glucono-1,5-lactone 6-phosphate. beta-D-Glucose 6-phosphate + NADP+ <=> D-Glucono-1,5-lactone 6-phosphate + NADPH + H+ (R02736, EC 1.1.1.363, 1.1.1.49). Catalysed by glucose-6-phosphate 1-dehydrogenase: zwf (X994_3548). Alternatively: beta-D-Glucose 6-phosphate + NAD+ <=> D-Glucono-1,5-lactone 6-phosphate + NADH + H+ (R10907, EC 1.1.1.363). Catalysed by glucose-6-phosphate 1-dehydrogenase: zwf.
(2) D-Glucono-1,5-lactone 6-phosphate => 6-Phospho-D-gluconate. D-Glucono-1,5-lactone 6-phosphate + H2O <=> 6-Phospho-D-gluconate (R02035, EC 3.1.1.31). Catalysed by 6-phosphogluconolactonase: X994_3547; 6-phosphogluconolactonase: X994_1609.
(3) 6-Phospho-D-gluconate => D-Ribulose 5-phosphate. 6-Phospho-D-gluconate + NADP+ <=> D-Ribulose 5-phosphate + CO2 + NADPH + H+ (R01528, EC 1.1.1.44). Catalysed by 6-phosphogluconate dehydrogenase: gnd (X994_5354). Alternatively: 6-Phospho-D-gluconate + NAD+ <=> D-Ribulose 5-phosphate + CO2 + NADH + H+ (R10221, EC 1.1.1.343). Catalysed by 6-phosphogluconate dehydrogenase: gnd.
(4) D-Ribulose 5-phosphate <=> D-Xylulose 5-phosphate (R01529, EC 5.1.3.1). Catalysed by ribulose-phosphate 3-epimerase: rpe (X994_3095).
(5) From the product of step 3: D-Ribulose 5-phosphate <=> D-Ribose 5-phosphate. D-Ribose 5-phosphate <=> D-Ribulose 5-phosphate (R01056, EC 5.3.1.6). Catalysed by ribose 5-phosphate isomerase A: rpiA (X994_1046); ribose 5-phosphate isomerase B: rpiB (X994_4370).
(6) D-Ribose 5-phosphate + D-Xylulose 5-phosphate <=> Sedoheptulose 7-phosphate + D-Glyceraldehyde 3-phosphate. Sedoheptulose 7-phosphate + D-Glyceraldehyde 3-phosphate <=> D-Ribose 5-phosphate + D-Xylulose 5-phosphate (R01641, EC 2.2.1.1). Catalysed by transketolase: tkt (X994_3199), X994_361, X994_362.
(7) Sedoheptulose 7-phosphate + D-Glyceraldehyde 3-phosphate <=> D-Erythrose 4-phosphate + D-Fructose 6-phosphate (R08575, EC 2.2.1.2). Catalysed by transaldolase: tal (X994_1622).
(8) D-Erythrose 4-phosphate + D-Xylulose 5-phosphate <=> D-Fructose 6-phosphate + D-Glyceraldehyde 3-phosphate. D-Fructose 6-phosphate + D-Glyceraldehyde 3-phosphate <=> D-Erythrose 4-phosphate + D-Xylulose 5-phosphate (R01067, EC 2.2.1.1). Catalysed by transketolase: tkt, X994_361, X994_362.
(9) D-Fructose 6-phosphate <=> alpha-D-Glucose 6-phosphate. alpha-D-Glucose 6-phosphate <=> D-Fructose 6-phosphate (R13199, EC 5.3.1.9). Catalysed by glucose-6-phosphate isomerase: X994_544.
(10) alpha-D-Glucose 6-phosphate <=> beta-D-Glucose 6-phosphate (R02739, EC 5.3.1.9). Catalysed by glucose-6-phosphate isomerase: X994_544.

## Glycolysis (Embden-Meyerhof pathway), glucose => pyruvate (module M00001, complete in this genome)
(1) alpha-D-Glucose => alpha-D-Glucose 6-phosphate. ATP + alpha-D-Glucose <=> ADP + alpha-D-Glucose 6-phosphate (R01786, EC 2.7.1.2). Catalysed by glucokinase: glk (X994_3546).
(2) alpha-D-Glucose 6-phosphate <=> D-Fructose 6-phosphate. Reaction R13199 (X994_544), as in step 9 of module M00004.
(3) D-Fructose 6-phosphate => D-Fructose 1,6-bisphosphate. ATP + D-Fructose 6-phosphate <=> ADP + D-Fructose 1,6-bisphosphate (R00756, EC 2.7.1.11). Catalysed by 6-phosphofructokinase 2: X994_5137.
(4) D-Fructose 1,6-bisphosphate <=> Glycerone phosphate + D-Glyceraldehyde 3-phosphate (R01068, EC 4.1.2.13). Catalysed by fructose-bisphosphate aldolase, class II: fba (X994_1938).
(5) Glycerone phosphate <=> D-Glyceraldehyde 3-phosphate. D-Glyceraldehyde 3-phosphate <=> Glycerone phosphate (R01015, EC 5.3.1.1). Catalysed by triosephosphate isomerase (TIM): tpiA (X994_1526).
(6) D-Glyceraldehyde 3-phosphate <=> 3-Phospho-D-glyceroyl phosphate. D-Glyceraldehyde 3-phosphate + Orthophosphate + NAD+ <=> 3-Phospho-D-glyceroyl phosphate + NADH + H+ (R01061, EC 1.2.1.12). Catalysed by glyceraldehyde 3-phosphate dehydrogenase (phosphorylating): gap (X994_3200).
(7) 3-Phospho-D-glyceroyl phosphate <=> 3-Phospho-D-glycerate. ATP + 3-Phospho-D-glycerate <=> ADP + 3-Phospho-D-glyceroyl phosphate (R01512, EC 2.7.2.3). Catalysed by phosphoglycerate kinase: X994_1940.
(8) 3-Phospho-D-glycerate <=> 2-Phospho-D-glycerate. 2-Phospho-D-glycerate <=> 3-Phospho-D-glycerate (R01518, EC 5.4.2.11). Catalysed by 2,3-bisphosphoglycerate-dependent phosphoglycerate mutase: gpmA (X994_2254); 2,3-bisphosphoglycerate-dependent phosphoglycerate mutase: X994_3252.
(9) 2-Phospho-D-glycerate <=> Phosphoenolpyruvate. 2-Phospho-D-glycerate <=> Phosphoenolpyruvate + H2O (R00658, EC 4.2.1.11). Catalysed by enolase 1/2/3: eno (X994_167), eno (X994_6542).
(10) Phosphoenolpyruvate => Pyruvate. ATP + Pyruvate <=> ADP + Phosphoenolpyruvate (R00200, EC 2.7.1.40). Catalysed by pyruvate kinase: pyk (X994_1939), pyk (X994_4553).

## Citrate cycle (TCA cycle, Krebs cycle) (module M00009, complete in this genome)
(1) Acetyl-CoA + Oxaloacetate <=> Citrate. Citrate + CoA <=> Acetyl-CoA + H2O + Oxaloacetate (R00351, EC 2.3.3.1, 2.3.3.5). Catalysed by citrate synthase: X994_1846, gltA (X994_5391); 2-methylcitrate synthase: X994_4471.
(2) Citrate => Isocitrate. Citrate <=> cis-Aconitate + H2O (R01325, EC 4.2.1.3). Catalysed by aconitate hydratase: acnA (X994_5380). Then: Isocitrate <=> cis-Aconitate + H2O (R01900, EC 4.2.1.3). Catalysed by aconitate hydratase: acnA. Alternatively: Citrate <=> Isocitrate (R01324, EC 4.2.1.3). Catalysed by aconitate hydratase: acnA.
(3) Isocitrate => 2-Oxoglutarate. Isocitrate + NADP+ <=> Oxalosuccinate + NADPH + H+ (R01899, EC 1.1.1.42). Catalysed by isocitrate dehydrogenase: icd (X994_1837). Then: Oxalosuccinate <=> 2-Oxoglutarate + CO2 (R00268, EC 1.1.1.42). Catalysed by isocitrate dehydrogenase: icd. Alternatively: Isocitrate + NADP+ <=> 2-Oxoglutarate + CO2 + NADPH + H+ (R00267, EC 1.1.1.42). Catalysed by isocitrate dehydrogenase: icd.
(4) 2-Oxoglutarate + Enzyme N6-(lipoyl)lysine => [Dihydrolipoyllysine-residue succinyltransferase] S-succinyldihydrolipoyllysine. 2-Oxoglutarate + Thiamin diphosphate <=> 3-Carboxy-1-hydroxypropyl-ThPP + CO2 (R00621, EC 1.2.4.2). Catalysed by 2-oxoglutarate dehydrogenase E1 component: sucA (X994_1087). Then: 3-Carboxy-1-hydroxypropyl-ThPP + Enzyme N6-(lipoyl)lysine <=> [Dihydrolipoyllysine-residue succinyltransferase] S-succinyldihydrolipoyllysine + Thiamin diphosphate (R03316, EC 1.2.4.2). Catalysed by 2-oxoglutarate dehydrogenase E1 component: sucA. Alternatively: 2-Oxoglutarate + Enzyme N6-(lipoyl)lysine <=> [Dihydrolipoyllysine-residue succinyltransferase] S-succinyldihydrolipoyllysine + CO2 (R01700, EC 1.2.4.2). Catalysed by 2-oxoglutarate dehydrogenase E1 component: sucA.
(5) [Dihydrolipoyllysine-residue succinyltransferase] S-succinyldihydrolipoyllysine => Succinyl-CoA + Enzyme N6-(dihydrolipoyl)lysine. Succinyl-CoA + Enzyme N6-(dihydrolipoyl)lysine <=> CoA + [Dihydrolipoyllysine-residue succinyltransferase] S-succinyldihydrolipoyllysine (R02570, EC 2.3.1.61). Catalysed by 2-oxoglutarate dehydrogenase E2 component (dihydrolipoamide succinyltransferase): sucB (X994_1086).
(6) Enzyme N6-(dihydrolipoyl)lysine => Enzyme N6-(lipoyl)lysine. Enzyme N6-(dihydrolipoyl)lysine + NAD+ <=> Enzyme N6-(lipoyl)lysine + NADH + H+ (R07618, EC 1.8.1.4). Catalysed by dihydrolipoyl dehydrogenase: lpdA (X994_1085), lpdA (X994_138), lpdA (X994_4779).
(7) Succinyl-CoA <=> Succinate. ATP + Succinate + CoA <=> ADP + Orthophosphate + Succinyl-CoA (R00405, EC 6.2.1.5). Catalysed by succinyl-CoA synthetase alpha subunit: sucD (X994_1956); succinyl-CoA synthetase beta subunit: sucC (X994_1957). Alternatively: Succinyl-CoA + Acetate <=> Acetyl-CoA + Succinate (R10343, EC 2.8.3.18). Catalysed by succinyl-CoA:acetate CoA-transferase: X994_4106.
(8) Succinate <=> Fumarate. Quinone + Succinate <=> Hydroquinone + Fumarate (R02164, EC 1.3.5.1). Catalysed by succinate dehydrogenase flavoprotein subunit: sdhA (X994_5388); succinate dehydrogenase iron-sulfur subunit: X994_4788, X994_5389; succinate dehydrogenase cytochrome b subunit: sdhC (X994_5386); succinate dehydrogenase membrane anchor subunit: sdhD (X994_5387).
(9) Fumarate <=> (S)-Malate. (S)-Malate <=> Fumarate + H2O (R01082, EC 4.2.1.2). Catalysed by fumarate hydratase, class I: X994_4236; fumarate hydratase, class II: fumC (X994_3682).
(10) (S)-Malate <=> Oxaloacetate. (S)-Malate + NAD+ <=> Oxaloacetate + NADH + H+ (R00342, EC 1.1.1.37). Catalysed by malate dehydrogenase: mdh (X994_5384).

## Methylcitrate cycle (module M00982, complete in this genome)
(1) Oxaloacetate + Propanoyl-CoA <=> 2-Methylcitrate. 2-Methylcitrate + CoA <=> Propanoyl-CoA + Oxaloacetate + H2O (R00931, EC 2.3.3.5). Catalysed by 2-methylcitrate synthase: X994_4471.
(2) 2-Methylcitrate => 2-Methyl-trans-aconitate. 2-Methylcitrate <=> 2-Methyl-trans-aconitate + H2O (R11263, EC 4.2.1.117). Catalysed by 2-methylcitrate dehydratase (2-methyl-trans-aconitate forming): acnD (X994_4470).
(3) 2-Methyl-trans-aconitate <=> (Z)-But-2-ene-1,2,3-tricarboxylate (R11264, EC 5.3.3.-). Catalysed by 2-methylaconitate isomerase: prpF (X994_4469).
* Alternative to steps 2-3: 2-Methylcitrate => (Z)-But-2-ene-1,2,3-tricarboxylate. 2-Methylcitrate <=> (Z)-But-2-ene-1,2,3-tricarboxylate + H2O (R04424, EC 4.2.1.79). Catalysed by 2-methylcitrate dehydratase: X994_4895, prpD (X994_5381).
(4) (Z)-But-2-ene-1,2,3-tricarboxylate <=> (2S,3R)-3-Hydroxybutane-1,2,3-tricarboxylate. (2S,3R)-3-Hydroxybutane-1,2,3-tricarboxylate <=> (Z)-But-2-ene-1,2,3-tricarboxylate + H2O (R04425, EC 4.2.1.99). Catalysed by aconitate hydratase A / 2-methylisocitrate dehydratase: acnA.
(5) (2S,3R)-3-Hydroxybutane-1,2,3-tricarboxylate <=> Succinate. (2S,3R)-3-Hydroxybutane-1,2,3-tricarboxylate <=> Pyruvate + Succinate (R00409, EC 4.1.3.30). Catalysed by isocitrate/methylisocitrate lyase: aceA (X994_401); methylisocitrate lyase: prpB (X994_4472).
(6) Succinate <=> Fumarate. Reaction R02164 (sdhA, X994_4788, X994_5389, sdhC, sdhD), as in step 8 of module M00009.
(7) Fumarate <=> (S)-Malate. Reaction R01082 (X994_4236, fumC), as in step 9 of module M00009.
(8) (S)-Malate <=> Oxaloacetate. Reaction R00342 (mdh), as in step 10 of module M00009.

## Glyoxylate cycle (module M00012, complete in this genome)
(1) Acetyl-CoA + Oxaloacetate <=> Citrate. Reaction R00351 (X994_1846, gltA, X994_4471), as in step 1 of module M00009.
(2) Citrate => cis-Aconitate. Reaction R01325 (acnA), as in step 2 of module M00009.
(3) cis-Aconitate => Isocitrate. Reaction R01900 (acnA), as in step 2 of module M00009.
(4) Isocitrate => Glyoxylate. Isocitrate <=> Succinate + Glyoxylate (R00479, EC 4.1.3.1). Catalysed by isocitrate/methylisocitrate lyase: aceA.
(5) Acetyl-CoA + Glyoxylate <=> (S)-Malate. (S)-Malate + CoA <=> Acetyl-CoA + H2O + Glyoxylate (R00472, EC 2.3.3.9). Catalysed by malate synthase: aceB (X994_397).
(6) (S)-Malate <=> Oxaloacetate. Reaction R00342 (mdh), as in step 10 of module M00009.

## Entner-Doudoroff pathway, glucose-6P => glyceraldehyde-3P + pyruvate (module M00008, complete in this genome)
(1) beta-D-Glucose 6-phosphate => D-Glucono-1,5-lactone 6-phosphate. Reaction R02736 (zwf), as in step 1 of module M00004.
(2) D-Glucono-1,5-lactone 6-phosphate => 6-Phospho-D-gluconate. Reaction R02035 (X994_3547, X994_1609), as in step 2 of module M00004.
(3) 6-Phospho-D-gluconate => 2-Dehydro-3-deoxy-6-phospho-D-gluconate. 6-Phospho-D-gluconate <=> 2-Dehydro-3-deoxy-6-phospho-D-gluconate + H2O (R02036, EC 4.2.1.12). Catalysed by phosphogluconate dehydratase: edd (X994_3221).
(4) 2-Dehydro-3-deoxy-6-phospho-D-gluconate <=> D-Glyceraldehyde 3-phosphate + Pyruvate (R05605, EC 4.1.2.14). Catalysed by 2-dehydro-3-deoxyphosphogluconate aldolase / (4S)-4-hydroxy-2-oxoglutarate aldolase: eda (X994_3222).

## Glycine cleavage system (module M00621, complete in this genome)
(1) Glycine + Lipoylprotein <=> [Protein]-S8-aminomethyldihydrolipoyllysine + CO2 (R03425, EC 1.4.4.2). Catalysed by glycine cleavage system P protein (glycine dehydrogenase): gcvP (X994_2739).
(2) [Protein]-S8-aminomethyldihydrolipoyllysine + Tetrahydrofolate <=> Dihydrolipoylprotein + 5,10-Methylenetetrahydrofolate + Ammonia (R04125, EC 2.1.2.10). Catalysed by glycine cleavage system T protein (aminomethyltransferase): gcvT (X994_2741).
(3) Dihydrolipoylprotein => Lipoylprotein. Dihydrolipoylprotein + NAD+ <=> Lipoylprotein + NADH + H+ (R03815, EC 1.8.1.4). Catalysed by dihydrolipoyl dehydrogenase: lpdA.
(4) From the substrate of step 2: Glycine + Tetrahydrofolate => Ammonia + 5,10-Methylenetetrahydrofolate. Glycine + Tetrahydrofolate + NAD+ <=> 5,10-Methylenetetrahydrofolate + Ammonia + CO2 + NADH + H+ (R01221, EC 1.4.1.27). Catalysed by glycine cleavage system P protein (glycine dehydrogenase): gcvP; dihydrolipoyl dehydrogenase: lpdA; glycine cleavage system T protein (aminomethyltransferase): gcvT; glycine cleavage system H protein: gcvH (X994_2740).

## Serine biosynthesis, glycerate-3P => serine (module M00020, complete in this genome)
(1) 3-Phospho-D-glycerate => 3-Phosphonooxypyruvate. 3-Phospho-D-glycerate + NAD+ <=> 3-Phosphonooxypyruvate + NADH + H+ (R01513, EC 1.1.1.95). Catalysed by D-3-phosphoglycerate dehydrogenase / 2-oxoglutarate reductase: X994_1477, X994_2539.
(2) 3-Phosphonooxypyruvate => O-Phospho-L-serine. O-Phospho-L-serine + 2-Oxoglutarate <=> 3-Phosphonooxypyruvate + L-Glutamate (R04173, EC 2.6.1.52). Catalysed by phosphoserine aminotransferase: serC (X994_3630), serC (X994_365).
(3) O-Phospho-L-serine => L-Serine. O-Phospho-L-serine + H2O <=> L-Serine + Orthophosphate (R00582, EC 3.1.3.3). Catalysed by phosphoserine phosphatase: serB (X994_677).

## Phosphate acetyltransferase-acetate kinase pathway, acetyl-CoA => acetate (module M00579, complete in this genome)
(1) Acetyl-CoA <=> Acetyl phosphate. Acetyl-CoA + Orthophosphate <=> CoA + Acetyl phosphate (R00230, EC 2.3.1.8). Catalysed by phosphate acetyltransferase: X994_5139.
(2) Acetyl phosphate <=> Acetate. ATP + Acetate <=> ADP + Acetyl phosphate (R00315, EC 2.7.2.1). Catalysed by acetate kinase: ackA (X994_5138).

## Reductive pentose phosphate cycle (Calvin cycle) (module M00165, partly present)
(1) CO2 + D-Ribulose 1,5-bisphosphate => 3-Phospho-D-glycerate. Reaction R00024. No gene is listed for this step.
(2) 3-Phospho-D-glycerate <=> 3-Phospho-D-glyceroyl phosphate. Reaction R01512 (X994_1940), as in step 7 of module M00001.
(3) 3-Phospho-D-glyceroyl phosphate <=> D-Glyceraldehyde 3-phosphate. Reaction R01061 (gap), as in step 6 of module M00001.
(4) D-Glyceraldehyde 3-phosphate <=> Glycerone phosphate. Reaction R01015 (tpiA), as in step 5 of module M00001.
(5) D-Glyceraldehyde 3-phosphate + Glycerone phosphate <=> D-Fructose 1,6-bisphosphate. Reaction R01068 (fba), as in step 4 of module M00001.
(6) D-Fructose 1,6-bisphosphate => D-Fructose 6-phosphate. D-Fructose 1,6-bisphosphate + H2O <=> D-Fructose 6-phosphate + Orthophosphate (R00762, EC 3.1.3.11). Catalysed by fructose-1,6-bisphosphatase I: X994_3602.
(7) D-Fructose 6-phosphate + D-Glyceraldehyde 3-phosphate <=> D-Erythrose 4-phosphate + D-Xylulose 5-phosphate. Reaction R01067 (tkt, X994_361, X994_362), as in step 8 of module M00004.
(8) D-Erythrose 4-phosphate + Glycerone phosphate => Sedoheptulose 1,7-bisphosphate. Sedoheptulose 1,7-bisphosphate <=> Glycerone phosphate + D-Erythrose 4-phosphate (R01829, EC 4.1.2.13). Catalysed by fructose-bisphosphate aldolase, class II: fba.
(9) From the product of step 7: D-Erythrose 4-phosphate + D-Fructose 6-phosphate <=> Sedoheptulose 7-phosphate + D-Glyceraldehyde 3-phosphate. Reaction R08575 (tal), as in step 7 of module M00004.
(10) From the product of step 8: Sedoheptulose 1,7-bisphosphate => Sedoheptulose 7-phosphate. Reaction R01845. No gene is listed for this step.
(11) Sedoheptulose 7-phosphate + D-Glyceraldehyde 3-phosphate <=> D-Ribose 5-phosphate + D-Xylulose 5-phosphate. Reaction R01641 (tkt, X994_361, X994_362), as in step 6 of module M00004.
(12) D-Ribose 5-phosphate <=> D-Ribulose 5-phosphate. Reaction R01056 (rpiA, rpiB), as in step 5 of module M00004.
(13) From the product of step 11: D-Xylulose 5-phosphate <=> D-Ribulose 5-phosphate. Reaction R01529 (rpe), as in step 4 of module M00004.
(14) D-Ribulose 5-phosphate => D-Ribulose 1,5-bisphosphate. Reaction R01523. No gene is listed for this step.

## C4-dicarboxylic acid cycle, NADP - malic enzyme type (module M00172, partly present)
(1) Phosphoenolpyruvate => Oxaloacetate. Orthophosphate + Oxaloacetate <=> H2O + Phosphoenolpyruvate + CO2 (R00345, EC 4.1.1.31). Catalysed by phosphoenolpyruvate carboxylase: X994_1721.
(2) Oxaloacetate <=> (S)-Malate. Reaction R00343. No gene is listed for this step.
(3) (S)-Malate <=> Pyruvate + CO2. (S)-Malate + NADP+ <=> Pyruvate + CO2 + NADPH + H+ (R00216, EC 1.1.1.40). Catalysed by malate dehydrogenase (oxaloacetate-decarboxylating)(NADP+): X994_2880, X994_3193.
(4) Pyruvate => Phosphoenolpyruvate. Reaction R00206. No gene is listed for this step.

## Further reactions
* Acetyl-CoA => Malonyl-CoA. ATP + Acetyl-CoA + HCO3- <=> ADP + Orthophosphate + Malonyl-CoA (R00742, EC 6.4.1.2). Catalysed by acetyl-CoA carboxylase, biotin carboxylase subunit: accC (X994_3168), accC (X994_4482); acetyl-CoA carboxylase carboxyl transferase subunit alpha: accA (X994_253); acetyl-CoA carboxylase carboxyl transferase subunit beta: accD (X994_5412); acetyl-CoA carboxylase biotin carboxyl carrier protein: accB (X994_3169), X994_4481.
* 3-Hydroxypropionyl-CoA => Propenoyl-CoA. 3-Hydroxypropionyl-CoA <=> Propenoyl-CoA + H2O (R03045, EC 4.2.1.17). Catalysed by 3-hydroxyacyl-CoA dehydrogenase / enoyl-CoA hydratase / 3-hydroxybutyryl-CoA epimerase: X994_2604.
* Crotonoyl-CoA <=> (S)-3-Hydroxybutanoyl-CoA. (S)-3-Hydroxybutanoyl-CoA <=> Crotonoyl-CoA + H2O (R03026, EC 4.2.1.17). Catalysed by 3-hydroxyacyl-CoA dehydrogenase / enoyl-CoA hydratase / 3-hydroxybutyryl-CoA epimerase: X994_2604.
* (S)-3-Hydroxybutanoyl-CoA <=> Acetoacetyl-CoA. (S)-3-Hydroxybutanoyl-CoA + NAD+ <=> Acetoacetyl-CoA + NADH + H+ (R01975, EC 1.1.1.35). Catalysed by 3-hydroxyacyl-CoA dehydrogenase / enoyl-CoA hydratase / 3-hydroxybutyryl-CoA epimerase: X994_2604; 3-hydroxyacyl-CoA dehydrogenase: X994_2066, X994_2278, X994_555.
* Acetoacetyl-CoA <=> Acetyl-CoA. 2 Acetyl-CoA <=> CoA + Acetoacetyl-CoA (R00238, EC 2.3.1.9). Catalysed by acetyl-CoA C-acetyltransferase: X994_2326, X994_2605, X994_557, X994_668, X994_674.
* Pyruvate => Phosphoenolpyruvate. ATP + Pyruvate + H2O <=> AMP + Phosphoenolpyruvate + Orthophosphate (R00199, EC 2.7.9.2). Catalysed by pyruvate, water dikinase: ppsA (X994_449).
* Acetoacetyl-CoA <=> (R)-3-Hydroxybutanoyl-CoA. (R)-3-Hydroxybutanoyl-CoA + NADP+ <=> Acetoacetyl-CoA + NADPH + H+ (R01977, EC 1.1.1.36). Catalysed by acetoacetyl-CoA reductase: phbB (X994_5180), phbB-1 (X994_669).
* Hydrogen peroxide => Oxygen. 2 Hydrogen peroxide <=> Oxygen + 2 H2O (R00009, EC 1.11.1.6). Catalysed by catalase: X994_2595, X994_4839, X994_6127.
* Glycine => L-Serine. 5,10-Methylenetetrahydrofolate + Glycine + H2O <=> Tetrahydrofolate + L-Serine (R00945, EC 2.1.2.1). Catalysed by glycine hydroxymethyltransferase: X994_3400, glyA2 (X994_4072).
* (S)-Malate <=> Pyruvate. (S)-Malate + NAD+ <=> Pyruvate + CO2 + NADH + H+ (R00214, EC 1.1.1.38). Catalysed by malate dehydrogenase (oxaloacetate-decarboxylating): X994_1973.
* Acetate => Acetyl-CoA. ATP + Acetate + CoA <=> AMP + Diphosphate + Acetyl-CoA (R00235, EC 6.2.1.1). Catalysed by acetyl-CoA synthetase: X994_1280, X994_4001, acs (X994_4233).
* 10-Formyltetrahydrofolate => 5,10-Methenyltetrahydrofolate. 5,10-Methenyltetrahydrofolate + H2O <=> 10-Formyltetrahydrofolate + H+ (R01655, EC 3.5.4.9). Catalysed by methylenetetrahydrofolate dehydrogenase (NADP+) / methenyltetrahydrofolate cyclohydrolase: X994_133.
* 5,10-Methenyltetrahydrofolate => 5,10-Methylenetetrahydrofolate. 5,10-Methylenetetrahydrofolate + NADP+ <=> 5,10-Methenyltetrahydrofolate + NADPH (R01220, EC 1.5.1.5). Catalysed by methylenetetrahydrofolate dehydrogenase (NADP+) / methenyltetrahydrofolate cyclohydrolase: X994_133.
* 5,10-Methylenetetrahydrofolate => 5-Methyltetrahydrofolate. 5-Methyltetrahydrofolate + NAD+ <=> 5,10-Methylenetetrahydrofolate + NADH + H+ (R07168, EC 1.5.1.54). Catalysed by methylenetetrahydrofolate reductase (NADH): metF (X994_2845).
* 3-Oxopropanoate => Acetyl-CoA. 3-Oxopropanoate + CoA + NAD+ <=> Acetyl-CoA + CO2 + NADH + H+ (R00705, EC 1.2.1.18, 1.2.1.27). Catalysed by malonate-semialdehyde dehydrogenase (acetylating) / methylmalonate-semialdehyde dehydrogenase: mmsA (X994_2679), mmsA (X994_3871), mmsA (X994_4000).
* 3-Oxopropanoate => Acetyl-CoA. 3-Oxopropanoate + CoA + NADP+ <=> Acetyl-CoA + CO2 + NADPH + H+ (R00706, EC 1.2.1.18). Catalysed by malonate-semialdehyde dehydrogenase (acetylating) / methylmalonate-semialdehyde dehydrogenase: mmsA.
* 2-Dehydro-3-deoxy-D-gluconate => 2-Dehydro-3-deoxy-6-phospho-D-gluconate. ATP + 2-Dehydro-3-deoxy-D-gluconate <=> ADP + 2-Dehydro-3-deoxy-6-phospho-D-gluconate (R01541, EC 2.7.1.45). Catalysed by 2-dehydro-3-deoxygluconokinase: X994_673, X994_710.
* Glycerone => Glycerone phosphate. ATP + Glycerone <=> ADP + Glycerone phosphate (R01011, EC 2.7.1.29). Catalysed by triose/dihydroxyacetone kinase / FAD-AMP lyase (cyclizing): X994_748.
* L-Serine => O-Acetyl-L-serine. L-Serine + Acetyl-CoA <=> O-Acetyl-L-serine + CoA (R00586, EC 2.3.1.30). Catalysed by serine O-acetyltransferase: cysE (X994_246), X994_4653, X994_5780.
* D-Ribose 5-phosphate <=> 5-Phospho-alpha-D-ribose 1-diphosphate. ATP + D-Ribose 5-phosphate <=> AMP + 5-Phospho-alpha-D-ribose 1-diphosphate (R01049, EC 2.7.6.1). Catalysed by ribose-phosphate pyrophosphokinase: prs (X994_2173).
* 2-Oxoglutarate <=> L-Glutamate. L-Glutamate + NADP+ + H2O <=> 2-Oxoglutarate + Ammonia + NADPH + H+ (R00248, EC 1.4.1.3). Catalysed by glutamate dehydrogenase (NAD(P)+): X994_3228.
* Pyruvate => Acetyl-CoA. Pyruvate + CoA + NAD+ <=> Acetyl-CoA + CO2 + NADH + H+ (R00209, EC 1.2.1.104). Catalysed by pyruvate dehydrogenase E1 component: aceE (X994_136), aceE (X994_5395); dihydrolipoyl dehydrogenase: lpdA; pyruvate dehydrogenase E2 component (dihydrolipoyllysine-residue acetyltransferase): aceF (X994_137).
* Succinate semialdehyde <=> 4-Hydroxybutanoic acid. 4-Hydroxybutanoic acid + NAD+ <=> Succinate semialdehyde + NADH + H+ (R01644, EC 1.1.1.61). Catalysed by 4-hydroxybutyrate dehydrogenase: X994_1181.
* Crotonoyl-CoA => Butanoyl-CoA. Butanoyl-CoA + NAD+ <=> Crotonoyl-CoA + NADH + H+ (R01171, EC 1.3.1.44). Catalysed by enoyl-[acyl-carrier protein] reductase / trans-2-enoyl-CoA reductase (NAD+): X994_1198.
* 2-Oxoglutarate => Succinyl-CoA. 2-Oxoglutarate + CoA + NAD+ <=> Succinyl-CoA + CO2 + NADH + H+ (R08549, EC 1.2.1.105). Catalysed by 2-oxoglutarate dehydrogenase E1 component: sucA; dihydrolipoyl dehydrogenase: lpdA; 2-oxoglutarate dehydrogenase E2 component (dihydrolipoamide succinyltransferase): sucB.
* alpha-D-Glucose 6-phosphate <=> beta-D-Fructose 6-phosphate (R02740, EC 5.3.1.9). Catalysed by glucose-6-phosphate isomerase: X994_544.
* L-Serine => Ammonia + Pyruvate. L-Serine <=> Pyruvate + Ammonia (R00220, EC 4.3.1.17, 4.3.1.19). Catalysed by L-serine dehydratase: X994_2737, X994_5750; threonine dehydratase: ilvA (X994_2082), psdht (X994_500), ilvA (X994_5850).
* Ammonia => Carbamoyl phosphate. ATP + Ammonia + HCO3- <=> ADP + Carbamoyl phosphate + H2O (R00150, EC 2.7.2.2). Catalysed by carbamate kinase: arcC (X994_908).
* Formate => CO2. Formate + NAD+ <=> H+ + CO2 + NADH (R00519, EC 1.17.1.9). Catalysed by formate dehydrogenase major subunit: X994_3619, X994_5442, fdnG (X994_5443); formate dehydrogenase iron-sulfur subunit: X994_3620, fdxH (X994_5444); formate dehydrogenase subunit delta: X994_3618; formate dehydrogenase subunit gamma: X994_3621, X994_5445.
* D-Gluconic acid => 6-Phospho-D-gluconate. ATP + D-Gluconic acid <=> ADP + 6-Phospho-D-gluconate (R01737, EC 2.7.1.12). Catalysed by gluconokinase: X994_3224.
* Formaldehyde => Formate. S-Formylglutathione + H2O <=> Formate + Glutathione (R00527, EC 3.1.2.12). Catalysed by S-formylglutathione hydrolase: fghA (X994_1915).
* Formaldehyde => Formate. Formaldehyde + NAD+ + H2O <=> Formate + NADH + H+ (R00604, EC 1.2.1.46). Catalysed by glutathione-independent formaldehyde dehydrogenase: fdhA (X994_4074).
* Formaldehyde => Formate. S-(Hydroxymethyl)glutathione + NAD+ <=> S-Formylglutathione + NADH + H+ (R06983, EC 1.1.1.284). Catalysed by S-(hydroxymethyl)glutathione dehydrogenase / alcohol dehydrogenase: X994_1916.
* D-Glucono-1,5-lactone => D-Gluconic acid. D-Glucono-1,5-lactone + H2O <=> D-Gluconic acid (R01519, EC 3.1.1.17). Catalysed by gluconolactonase: X994_4656.

## Modules complete in this genome
* Serine biosynthesis, glycerate-3P => serine (M00020)
* Citrate cycle, first carbon oxidation, oxaloacetate => 2-oxoglutarate (M00010)
* Citrate cycle, second carbon oxidation, 2-oxoglutarate => oxaloacetate (M00011)
* Glyoxylate cycle (M00012)
* Glycolysis, core module involving three-carbon compounds (M00002)
* Pentose phosphate pathway (Pentose phosphate cycle) (M00004)
* PRPP biosynthesis, ribose-5P => PRPP (M00005)
* Pentose phosphate pathway, oxidative phase, glucose-6P => ribulose-5P (M00006)
* Glycolysis (Embden-Meyerhof pathway), glucose => pyruvate (M00001)
* Pentose phosphate pathway, non-oxidative phase, fructose-6P => ribose-5P (M00007)
* Entner-Doudoroff pathway, glucose-6P => glyceraldehyde-3P + pyruvate (M00008)
* Citrate cycle (TCA cycle, Krebs cycle) (M00009)
* Glycine cleavage system (M00621)
* Phosphate acetyltransferase-acetate kinase pathway, acetyl-CoA => acetate (M00579)
* CAM (Crassulacean acid metabolism), dark (M00168)
* Pyruvate oxidation, pyruvate => acetyl-CoA (M00307)
* Methylcitrate cycle (M00982)
